AGORA2 Escherichia coli DEC13C: Others
Organism: Escherichia coli DEC13C
7 reactions and 10 genes.

reaction | equation | compartment | EC | gene rule | PMID
CRNCDH: Carnityl-CoA dehydratse | L-Carnitinyl-CoA ⇌ crotonobetainyl-CoA + Water | cytosol | 4.2.1.149 | BC76_RS23680 or WP_001295419.1 | -
DHBS: 2,3-dihydroxybenzoate adenylate synthase | 2,3-Dihydroxybenzoate + ATP + proton → (2,3-Dihydroxybenzoyl)adenylate + Diphosphate | cytosol | 2.7.7.58 | BC76_RS21110 | -
PARGIH: Protein arginine iminohydrolase | L-Arginyl-Protein + Water + proton ⇌ Ammonium + Protein L-citrulline | cytosol | - | BC76_RS21460 | -
PRODTHLOX: NADPH protein-disulfide oxidoreductase | Nicotinamide adenine dinucleotide phosphate + Protein dithiol ⇌ proton + Nicotinamide adenine dinucleotide phosphate - reduced + Protein disulfide | cytosol | - | BC76_RS01275 | -
TCBO: Tricarballylate oxidase | Ubiquinone-8 + Tricarballylate → cis-Aconitate + Ubiquinol-8 | cytosol | - | BC76_RS15685 and BC76_RS15680 | -
TPRDPCOAS: triphosphoribosyl-dephospho-CoA synthase | ATP + Dephospho-CoA + proton ⇌ Adenine + 2-(5-triphosphoribosyl)-3-dephospho-CoA | cytosol | - | WP_001295473.1 or BC76_RS10285 | -
TRDOXOX: Peptide-methionine thioredoxin-disulfide S-oxidoreductase | Water + Peptide-L-methionine + Oxidized thioredoxin ⇌ Peptide-L-methionine (R)-S-oxide + Reduced thioredoxin | cytosol | - | BC76_RS14045 | -